One subsystem of Path2Models BMID000000141160, a genome-scale metabolic model of Campylobacter hominis (strain ATCC BAA-381 / LMG 19568 / NCTC 13146 / CH001A): 2 reactions and 4 genes.
The model assigns no subsystems; reactions are grouped by the KEGG pathway of their KEGG reaction, so a group may be only a fragment of its pathway. Arrows are two-way because the pipeline did not curate directions.

1. L-Phenylalanine:2-oxoglutarate aminotransferase, EC 2.6.1.1, 2.6.1.24, 2.6.1.42, 2.6.1.5, 2.6.1.57, 2.6.1.58, 2.6.1.60, 2.6.1.7, 2.6.1.9
   2-oxoglutarate + L-phenylalanine <-> keto-phenylpyruvate + L-glutamate  (intracellular)
   Genes: CHAB381_1298 or CHAB381_0928 or MetaCyc_GHCX_220_MONOMER or MetaCyc_GHCX_932_MONOMER

2. L-phenylalanine:pyruvate aminotransferase, EC 2.6.1.58
   pyruvate + L-phenylalanine <-> keto-phenylpyruvate + L-alanine zwitterion  (intracellular)
   Genes: CHAB381_0928 or CHAB381_1298

Genes: CHAB381_1298, CHAB381_0928, MetaCyc_GHCX_220_MONOMER, MetaCyc_GHCX_932_MONOMER

Subsystem: Tropane, piperidine and pyridine alkaloid biosynthesis